# Protein export - Sulfitobacter sp. D7
KEGG pathway suld03060
Organism: Sulfitobacter sp. D7 (Prokaryotes > Bacteria > Alphaproteobacteria > Sulfitobacter)
The steps and any description are KEGG's general ones. This genome's genes are matched to them by orthology.
Class: Genetic Information Processing > Folding, sorting and degradation

## Genes
B5M07_14730: preprotein translocase subunit SecY [K03076]
B5M07_14950: preprotein translocase subunit SecE [K03073]
B5M07_12135: preprotein translocase subunit SecG [K03075]
B5M07_06975: protein translocase subunit SecD [K03072]
B5M07_06980: protein translocase subunit SecF [K03074]
B5M07_06970: preprotein translocase subunit YajC [K03210]
B5M07_14345: membrane protein insertase YidC [K03217]
B5M07_00250: preprotein translocase subunit SecA [K03070; EC 7.4.2.8]
B5M07_00550: protein-export chaperone SecB [K03071]
B5M07_15170: signal recognition particle protein [K03106; EC 3.6.5.4]
ffs (B5M07_15375): signal recognition particle sRNA small type [K01983]
B5M07_11580: signal recognition particle-docking protein FtsY [K03110]
B5M07_10830: hypothetical protein [K03116]
B5M07_10825: twin arginine-targeting protein translocase TatB [K03117]
B5M07_10820: twin arginine-targeting protein translocase TatC [K03118]
B5M07_15660: signal peptidase I [K03100; EC 3.4.21.89]
B5M07_02185: signal peptidase II [K03101; EC 3.4.23.36]
B5M07_14560: signal peptidase II [K03101; EC 3.4.23.36]
